Exchange and demand reactions in an organism or community that the file does not name
Subsystem of YH_bin_32_pep (JianfengLiu1/Biohydrogen_GEMs_iMeta), a genome-scale metabolic model of an organism or community that the file does not name. It holds 145 reactions.

Boundary reactions, extracellular space, leaves the system: 2-Aminoethylphosphonate; 4-Aminobutanoate; 4-Aminobutanal; 5-Methylthio-5-deoxy-D-ribulose 1-phosphate; L-alanine-D-glutamate-meso-2,6-diaminoheptanedioate; L Arabinitol; Acetaldehyde; N-Acetyl-L-glutamate; R Acetoin; Beta-Alanine; Ala L asp L; Ala L glu L; Ala-L-Thr-L; L-Alanine; Ala-Gln; Ala-His; Ala-Leu; L-alanylglycine; N-Acetyl-D-glucosamine(anhydrous)N-Acetylmuramic acid; L-Arginine; L-Asparagine; L-Aspartate; Biotin; Benzoate; Cys Gly; Citrate; CO2; L-Cysteine; Dodecanoate (n-C12:0); Fe(III)dicitrate; Ferrypyoverdine P putida KT2440 specific; Formate; Glycerophosphoglycerol; Beta D glucose 6 phosphate; L-Glutamine; L-Glutamate; Gly asn L; Gly asp L; Gly-Cys; Glycine; Gly-Gln; Gly glu L; Gly-Leu; Gly-Met; Gly-Phe; Gly pro L C7H12N2O3; Gly-Tyr; Glycine betaine; Glycine-glycine-glutamine tripeptide; Guanine; Bicarbonate; L-Histidine; L-Isoleucine; Myo-Inositol; Iron bound extracellular staphyloferrin A; Iron bound extracellular staphyloferrin B; L-Leucine; Lipoate; L-Lysine; Lysine-glutamine-glycine tripeptide; Methanol; Met L ala L C8H16N2O3S; D-Methionine; L-Methionine; L Methionine S oxide; Myo-Inositol hexakisphosphate; Methanesulfonate; Novobiocin; O2; L-Phenylalanine; Propanoyl phosphate; L-Proline; Proline-histidine-glutamine tripeptide; Putrescine; Pyoverdine P putida specific; L-Serine; Serine-glutamine-glycine tripeptide; Spermidine; Staphyloferrin A; Staphyloferrin B; Taurine; Tagatose; Thiamin; L-Threonine; Thymine; Trimethylamine; L-Tryptophan; L-Tyrosine; Uracil; L-Valine; Xanthine; Maltose; D-Galacturonate; GLCN; L-Arabinose; Xylose; D-Mannitol; Glycerol; Succinate; Coniferol; D-Fructose; D-Mannose; Ornithine; Acetate; TRHL; Pyruvate; Methanamine; CELB; Oxalate; Sucrose; Galactose; Xylan.

Boundary reactions, extracellular space, both ways: Arsenite; Arsenate; Calcium; Chloride; Co2+; Copper; Fe2+; Iron (Fe3+); Hydrogen; H2O; Hydrogen sulfide; H+; Hydroxylamine; Potassium; Magnesium; Manganese; Molybdate; Nitrogen; Sodium; Ammonium; Nickel; Nitrite; Nitrate; Nitric oxide; Phosphate; Sulfur; Sulfite; Sulfate; Thiosulfate; Zinc.

Boundary reactions, cytosol, leaves the system: Lipoate (protein bound); Siroheme; Glycolaldehyde.